Carbohydrate Metabolism in Thermotoga maritima MSB8
Subsystem of iLJ478_20260310_9764 (ranaabarghout/kinGEMs), a genome-scale metabolic model of Thermotoga maritima MSB8. It holds 3 reactions and 2 genes.
The model file names no subsystems; reactions are grouped by the subsystem or pathway that their identifiers have in BiGG, VMH, KEGG or MetaCyc, so a group may be only a fragment of its pathway.

1. Aldose 1-epimerase, EC 5.1.3.3
   Alpha D-glucose => D-Glucose  (cytosol)
   Genes: TM0282
   MetaNetX MNXR137960

2. Alpha-fucosidase, cytosol
   H2O + Keratan sulfate I => L-Fucose + Keratan sulfate I, degradation product 1  (cytosol)
   Genes: TM0306
   MetaNetX MNXR99685

3. Alpha-fucosidase, cytosol
   H2O + PA6 => L-Fucose + De-Fuc form of PA6  (cytosol)
   Genes: TM0306
   MetaNetX MNXR99684

Genes: TM0282, TM0306